Amino acid metabolism: Proline and Arginine metabolism in Synechococcus elongatus PCC 7942 = FACHB-805
Subsystem of iMS837_modified (MSBIDynamics/SE7942_beta_hydroxyaspartate_GEM), a genome-scale metabolic model of Synechococcus elongatus PCC 7942 = FACHB-805. It holds 3 reactions and 3 genes.
The model file names no subsystems; reactions are grouped by the subsystem or pathway that their identifiers have in BiGG, VMH, KEGG or MetaCyc, so a group may be only a fragment of its pathway.

1. Arginine:plastoquinone oxidoreductase (thylakoid)
   L-Arginine [cytosol] + H2O [cytosol] + Plastoquinone-9 [thylakoid] => 5-Guanidino-2-oxopentanoate [cytosol] + ammonium ion [cytosol] + Plastoquinol-9 [thylakoid]
   Genes: Synpcc7942_0369

2. L-arginine oxidoreductase
   L-Arginine + H2O + Oxygen => 5-Guanidino-2-oxopentanoate + H2O2 + ammonium ion  (periplasm)
   Genes: Synpcc7942_0946

3. Prolyl 4-hydroxylase, EC 1.14.11.2
   2-Oxoglutarate + Oxygen + L-Proline => trans-4-Hydroxy-L-proline + CO2 + Succinate  (cytosol)
   Genes: Synpcc7942_0015